One subsystem of 1287066.3 (emmamglass/PATHGENN), a genome-scale metabolic model of Enterococcus faecalis DENG1: 19 reactions and 33 genes.
The model file names no subsystems; reactions are grouped by the subsystem or pathway that their identifiers have in BiGG, VMH, KEGG or MetaCyc, so a group may be only a fragment of its pathway.
Identifiers like pvl:AOB99_08105 are KEGG genes, often of other species, which seem to stand in for this genome's matching genes.

1. Ribokinase, EC 2.7.1.15
   D-Ribose + ATP <-> ribose-5-phosphate + ADP + H+  (cytosol)
   Genes: pvl:AOB99_08105 or efn:DENG_02083 or blau:DQQ01_03490 or mbj:KQ51_01759 or pcib:F9282_09580 or efa:EF2961

2. 5-phosphoribose pyrophosphorylase, EC 2.7.6.1
   ATP + ribose-5-phosphate <-> PRPP + AMP + H+  (cytosol)
   Genes: efl:EF62_2435 or efi:OG1RF_12431

3. 5-phosphoribose isomerase, EC 5.3.1.6
   ribose-5-phosphate <-> D-Ribulose5-phosphate  (cytosol)
   Genes: efl:EF62_0569

4. Phosphogluconate Dehydrogenase (Decarboxylating), EC 1.1.1.351, 1.1.1.44
   6-Phospho-D-gluconate + NADP <-> D-Ribulose5-phosphate + NADPH + CO2  (cytosol)
   Genes: efl:EF62_0212 or snu:SPNA45_01674 or efa:EF1049 or mkr:MKOR_00050

5. Erythrose-4-Phosphate Epimerase, EC 5.1.3.1
   D-Ribulose5-phosphate <-> D-Xylulose5-phosphate  (cytosol)
   Genes: efa:EF3118 or cml:BN424_1535

6. Transketolase, EC 2.2.1.1
   D-Xylulose5-phosphate + alpha-D-Ribose 5-phosphate <-> Sedoheptulose7-phosphate + Glyceraldehyde3-phosphate  (cytosol)
   Genes: efd:EFD32_1324 or apv:Apar_0129

7. 2-Dehydro-3-Deoxy-D-Gluconate-6-Phosphate D-Glyceraldehyde-3-Phosphate-Lyase, EC 4.1.2.-, 4.1.2.14
   2-Keto-3-deoxy-6-phosphogluconate <-> Pyruvate + Glyceraldehyde3-phosphate  (cytosol)
   Genes: efd:EFD32_0355 or efl:EF62_0935 or str:Sterm_0677 or efa:EF3134

8. D-Fructose 6-phosphate:D-glyceraldehyde-3-phosphate glycolaldehyde transferase, EC 2.2.1.1
   D-Xylulose5-phosphate + D-Erythrose4-phosphate <-> Glyceraldehyde3-phosphate + 6-O-phosphonato-beta-D-fructofuranose  (cytosol)
   Genes: efd:EFD32_1324 or apv:Apar_0129

9. 2-Deoxy-D-Ribose-5-Phosphate Acetaldehyde-Lyase (D-Glyceraldehyde-3-Phosphate-Forming), EC 4.1.2.4
   deoxyribose-5-phosphate <-> Acetaldehyde + Glyceraldehyde3-phosphate  (cytosol)
   Genes: efa:EF0174

10. Transaldolase, EC 2.2.1.2
   Glyceraldehyde3-phosphate + Sedoheptulose7-phosphate <-> D-fructose-6-phosphate + D-Erythrose4-phosphate  (cytosol)
   Genes: cpat:CLPA_c08110

11. Phosphoglucomutase, EC 5.4.2.2, 5.4.2.7
   Ribose 1-phosphate <-> alpha-D-Ribose 5-phosphate  (cytosol)
   Genes: efl:EF62_0559 or salx:SALLE_v1c03860 or efs:EFS1_1950

12. 2-Deoxy-D-ribose 1-phosphate 1,5-phosphomutase, EC 5.4.2.7
   deoxyribose-1-phosphate <-> deoxyribose-5-phosphate  (cytosol)
   Genes: efl:EF62_0559

13. Deoxyribokinase, EC 2.7.1.15
   deoxyribose-5-phosphate + ADP + H+ <-> Thyminose + ATP  (cytosol)
   Genes: pvl:AOB99_08105 or efn:DENG_02083 or blau:DQQ01_03490 or mbj:KQ51_01759 or pcib:F9282_09580 or efa:EF2961

14. D-Glucono-1,5-lactone lactonohydrolase, EC 3.1.1.17
   Gluconolactone + H2O <-> GLCN + H+  (cytosol)
   Genes: gim:F1728_26430

15. Gluconokinase, EC 2.7.1.12
   ATP + GLCN <-> ADP + H+ + 6-Phospho-D-gluconate  (cytosol)
   Genes: efl:EF62_0292

16. 6-Phosphogluconolactonase, EC 3.1.1.31
   H2O + 6-phospho-D-glucono-1-5-lactone <-> H+ + 6-Phospho-D-gluconate  (cytosol)
   Genes: efa:EF1918

17. ATP:(R)-glycerate 2-phosphotransferase, EC 2.7.1.-, 2.7.1.165, 2.7.1.31
   ATP + Glycerate <-> ADP + H+ + 2-Phospho-D-glycerate  (cytosol)
   Genes: efl:EF62_2807

18. ATP:2-dehydro-3-deoxy-D-gluconate 6-phosphotransferase, EC 2.7.1.45
   2-keto-3-deoxygluconate + ATP <-> 2-Dehydro-3-deoxy-D-galactonate 6-phosphate + ADP + H+  (cytosol)
   Genes: efl:EF62_1213 or efn:DENG_00413

19. 6-phosphoglucose dehydrogenase, EC 1.1.1.49
   NADP + beta-D-Glucose 6-phosphate <-> 6-phospho-D-glucono-1-5-lactone + NADPH + H+  (cytosol)
   Genes: efa:EF1004

Subsystem: Pentose phosphate pathway